AGORA2 Escherichia coli 2865200: O-glycan degradation
Organism: Escherichia coli 2865200
5 reactions and 3 genes.

1. GD1b synthase (GD1BS)
   CMP-N-acetyl-beta-neuraminate(2-) + ganglioside GM1 ⇌ CMP + GD1b + H+  (cytosol)
   Genes: WP_000347235.1 or EC2865200_RS22275

2. GD2 synthase (GD2S)
   N-Acetyl-D-galactosaminyl-1,4-beta-N-acetylneuraminyl-2,3-alpha-D- galactosyl-1,4-beta-D-glucosylceramide + CMP-N-acetyl-beta-neuraminate(2-) ⇌ CMP + GD2 + H+  (cytosol)
   Genes: WP_000347235.1 or EC2865200_RS22275

3. GQ1 synthase (GQ1S)
   CMP-N-acetyl-beta-neuraminate(2-) + GT1a ⇌ CMP + GQ1 + H+  (cytosol)
   Genes: EC2865200_RS22275 or WP_000347235.1

4. GT1b synthase (GT1BS)
   CMP-N-acetyl-beta-neuraminate(2-) + N-acetylneuraminosyl-D-galactosyl-N-acetyl-D-galactosaminyl-(N-acetylneuraminosyl)-D-galactosyl-D-glucosylceramide dianion ⇌ CMP + GT1b + H+  (cytosol)
   Genes: WP_000347235.1 or EC2865200_RS22275

5. Sialidase, Cytosol (Neu2) (NEU23)
   GT1b + H2O → N-acetylneuraminate + GD1b  (cytosol)
   Genes: WP_000871512.1